# DNA replication - Clostridioides difficile CD196
KEGG pathway cdc03030
Organism: Clostridioides difficile CD196 (Prokaryotes > Bacteria > Clostridia > Clostridioides)
Genes are placed on KEGG's reference pathway by orthology. The organism may not use every step.
Class: Genetic Information Processing > Replication and repair

A complex network of interacting proteins and enzymes is required for DNA replication. Generally, DNA replication follows a multistep enzymatic pathway. At the DNA replication fork, a DNA helicase (DnaB or MCM complex) precedes the DNA synthetic machinery and unwinds the duplex parental DNA in cooperation with the SSB or RPA. On the leading strand, replication occurs continuously in a 5 to 3 direction, whereas on the lagging strand, DNA replication occurs discontinuously by synthesis and joining of short Okazaki fragments. In prokaryotes, the leading strand replication apparatus consists of a DNA polymerase (pol III core), a sliding clamp (beta), and a clamp loader (gamma delta complex). The DNA primase (DnaG) is needed to form RNA primers. Normally, during replication of the lagging-strand DNA template, an RNA primer is removed either by an RNase H or by the 5 to 3 exonuclease activity of DNA pol I, and the DNA ligase joins the Okazaki fragments. In eukaryotes, three DNA polymerases (alpha, delta, and epsilon) have been identified. DNA primase forms a permanent complex with DNA polymerase alpha. PCNA and RFC function as a clamp and a clamp loader. FEN 1 and RNase H1 remove the RNA from the Okazaki fragments and DNA ligase I joins the DNA.

Genes:
CD196_2237: putative DNA polymerase III, epsilon chain [K02342; EC 2.7.7.7]
dnaE (CD196_3172): DNA polymerase III alpha subunit [K02337; EC 2.7.7.7]
dnaF (CD196_1168): DNA polymerase III PolC-type [K03763; EC 2.7.7.7]
dnaH (CD196_0016): DNA polymerase III subunit gamma/tau [K02343; EC 2.7.7.7]
CD196_3338: putative DNA polymerase III, delta' subunit [K02341; EC 2.7.7.7]
CD196_2320: conserved hypothetical protein [K02340; EC 2.7.7.7]
dnaN (CD196_0002): DNA polymerase III, beta chain [K02338; EC 2.7.7.7]
dnaB (CD196_3470): replicative DNA helicase [K02314; EC 5.6.2.3]
CD196_2953: putative phage-related replicative helicase [K02314; EC 5.6.2.3]
dnaG (CD196_1326): DNA primase [K02316; EC 2.7.7.101]
ssb (CD196_3476): single-strand binding protein [K03111]
rnhB (CD196_1124): ribonuclease HII [K03470; EC 3.1.26.4]
polA (CD196_0986): DNA polymerase I [K02335; EC 2.7.7.7]
dnaL (CD196_3124): DNA ligase [K01972; EC 6.5.1.2]
